Pathway: Integrated stress response (ISR) signaling pathway - Rickettsia rickettsii Hlp#2
KEGG pathway rrp04156
Organism: Rickettsia rickettsii Hlp#2 (Prokaryotes > Bacteria > Alphaproteobacteria > Rickettsia)
Projected from a reference pathway through KEGG orthologs, so not all of it need apply to this organism.
Class: Cellular Processes > Cell growth and death

[Genes]
  dnaK (RPK_01300): molecular chaperone DnaK [K04043]
  groEL (RPK_05295): chaperonin GroEL [K04077; EC 5.6.1.7]
  RPK_07115: molecular chaperone HtpG [K04079]
